EMBL GEMs Eubacterium yurii subsp margaretiae ATCC 43715: Folate Metabolism
Organism: Eubacterium yurii subsp margaretiae ATCC 43715
11 reactions and 7 genes.
The model file names no subsystems; reactions are grouped by the subsystem or pathway that their identifiers have in BiGG, VMH, KEGG or MetaCyc, so a group may be only a fragment of its pathway.

- 2 H+ + 5forthf c => 5,10-Methenyltetrahydrofolate + Ammonium in the cytosol. Formimidoyltransferase cyclodeaminase reversible (EC 4.3.1.4), no gene assigned.
- H2O + 5,10-Methenyltetrahydrofolate <=> 10-Formyltetrahydrofolate + H+ in the cytosol. Methenyltetrahydrofolate cyclohydrolase (EC 3.5.4.9), encoded by WP_005365808.1 or WP_005365810.1 or WP_005366386.1.
- 5,10-Methylenetetrahydrofolate + NADP+ <=> 5,10-Methenyltetrahydrofolate + NADPH in the cytosol. Methylenetetrahydrofolate dehydrogenase (NADP) (EC 1.5.1.5), encoded by WP_005366386.1.
- H2O + 5,10-Methenyltetrahydrofolate => 5-Formyltetrahydrofolate + H+ in the cytosol. Tetrahydrofolate aminomethyltransferase (EC 2.1.2.10), encoded by WP_005364883.1.
- 5-Formyltetrahydrofolate + H+ => H2O + 5,10-Methenyltetrahydrofolate in the cytosol. Aminomethyltransferase (EC 2.1.2.10), encoded by WP_005364638.1.
- 5-Formyltetrahydrofolate + L-Glutamate + H+ => 5,6,7,8-Tetrahydrofolate + N-Formyl-L-glutamate in the cytosol. 5-Formyltetrahydrofolate (EC 2.1.2.5), encoded by WP_005365812.1.
- ATP + Formate + 5,6,7,8-Tetrahydrofolate => 10-Formyltetrahydrofolate + ADP + Phosphate in the cytosol. Formate-tetrahydrofolate ligase (EC 6.3.4.3), encoded by WP_005365810.1.
- L-Glutamate + 5forthf c <=> H+ + 5,6,7,8-Tetrahydrofolate + N-Formimidoyl-L-glutamate in the cytosol. Formimidoyltransferase cyclodeaminase (EC 4.3.1.4), encoded by WP_005365812.1.
- Glycolaldehyde + H2O + NAD+ => Glycolate + 2 H+ + NADH in the cytosol. Glycolaldehyde dehydrogenase (EC 1.2.1.21), no gene assigned.
- 7,8-Dihydrofolate + NADP+ <=> NADPH + Folate in the cytosol. Dihydrofolate reductase, encoded by WP_005368188.1.
- NADPH + Folate => 7,8-Dihydrofolate + NADP+ in the cytosol. Folate reductase (EC 1.5.1.3), encoded by WP_005368188.1.